One subsystem of OCT_reduced_model_CF_WT_P2_Bio141 (LewisLabUCSD/iCHO3K), a genome-scale metabolic model of an organism or community that the file does not name: 27 reactions and 25 genes.

- proton + s-adenosyl-l-methionine → s-adenosylmethioninamine + co2 in the cytosol. adenosylmethionine decarboxylase (EC 4.1.1.50), encoded by Amd1 or LOC100769515.
- l-argininium(1+) + proton + nicotinamide adenine dinucleotide - reduced + o2 ⇌ h2o + nicotinamide adenine dinucleotide + n-(omega)-hydroxyarginine in the cytosol. GAUGE-R10107, no gene assigned.
- proton + ornithine → co2 + putrescine in the extracellular space. L-Ornithine Carboxy-Lyase (Putrescine-Forming), encoded by Odc1.
- phosphate + 5-methylthioadenosine → 5-methylthio-5-deoxy-d-ribose 1-phosphate + adenine in the cytosol. 5'-methylthioadenosine phosphorylase (EC 2.4.2.28), encoded by Mtap.
- 5-methylthio-5-deoxy-d-ribose 1-phosphate ⇌ 5-methylthio-5-deoxy-d-ribulose 1-phosphate in the cytosol. 5-methylthioribose-1-phosphate isomerase (EC 5.3.1.23), encoded by Mri1.
- 5-methylthio-5-deoxy-d-ribulose 1-phosphate → h2o + 2,3-diketo-5-methylthio-1-phosphopentane in the cytosol. 5-Methylthio-5-deoxy-D-ribulose 1-phosphate dehydratase (EC 4.2.1.109), encoded by Apip.
- h2o + 2,3-diketo-5-methylthio-1-phosphopentane → proton + 1,2-dihydroxy-5-(methylthio)pent-1-en-3-one + phosphate in the cytosol. Enolase-phosphatase E1 (EC 3.1.3.77), encoded by Enoph1.
- o2 + 1,2-dihydroxy-5-(methylthio)pent-1-en-3-one → proton + 2-keto-4-methylthiobutyrate + formate in the cytosol. 1;2-dihydroxy-3-keto-5-methylthiopentene dioxygenase (EC 1.13.11.54), encoded by Adi1 or LOC100754671.
- 2 proton + l-glutamine + 2-keto-4-methylthiobutyrate → l-glutamate(1-) + l-methionine in the cytosol. 2-keto-4-methylthiobutyrate transamination, no gene assigned.
- 2 l-argininium(1+) + 4 o2 + 3 nicotinamide adenine dinucleotide phosphate - reduced → 2 l-citrulline + 4 h2o + 3 nicotinamide adenine dinucleotide phosphate + 2 nitric oxide in the cytosol. L-Arginine, NADPH:Oxygen Oxidoreductase (Nitric-Oxide-Forming), encoded by Nos2 or Nos1 or Nos3.
- h2o + o2 + spermine c10h30n4 → hydrogen peroxide + spermidine + beta-aminopropion aldehyde in the cytosol. Spermine oxidase, encoded by Smox.
- acetyl-coa + spermidine → proton + coenzyme a + n1-acetylspermidine in the cytosol. Spermidine acetyltransferase, encoded by Sat2 or Sat1.
- l-glutamate 5-semialdehyde → h2o + proton + 1-pyrroline-5-carboxylate in the mitochondrion. L-glutamate 5-semialdehyde dehydratase, reversible, mitochondrial, no gene assigned.
- 2 proton + nicotinamide adenine dinucleotide phosphate - reduced + 1-pyrroline-5-carboxylate → l-proline + nicotinamide adenine dinucleotide phosphate in the mitochondrion. pyrroline-5-carboxylate reductase (m) (EC 1.5.1.2), encoded by Pycr1 or Pycr2.
- 2-oxoglutarate + o2 + l-proline → co2 + trans 4 hydroxy l proline c5h9no3 + succinate in the mitochondrion. L-Proline, 2-Oxoglutarate:Oxygen Oxidoreductase (4-Hydroxylating), encoded by P4ha2 or P4ha1 or P4ha3.
- nicotinamide adenine dinucleotide + trans 4 hydroxy l proline c5h9no3 ⇌ 2 proton + nicotinamide adenine dinucleotide - reduced + l 1 pyrroline 3 hydroxy 5 carboxylate c5h6no3 in the mitochondrion. trans-4-Hydroxy-L-proline:NAD+ 5-oxidoreductase Arginine and proline metabolism EC:1.5.1.2 (EC 1.5.1.12), encoded by Pycr1 or Pycr2.
- trans 4 hydroxy l proline c5h9no3 + nicotinamide adenine dinucleotide phosphate ⇌ 2 proton + l 1 pyrroline 3 hydroxy 5 carboxylate c5h6no3 + nicotinamide adenine dinucleotide phosphate - reduced in the mitochondrion. trans-4-Hydroxy-L-proline:NAD+ 5-oxidoreductase Arginine and proline metabolism EC:1.5.1.2 (EC 1.5.1.12), encoded by Pycr1 or Pycr2.
- 2 h2o + l 1 pyrroline 3 hydroxy 5 carboxylate c5h6no3 + nicotinamide adenine dinucleotide phosphate ⇌ proton + l erythro 4 hydroxyglutamate c5h8no5 + nicotinamide adenine dinucleotide phosphate - reduced in the mitochondrion. L-1-Pyrroline-3-hydroxy-5-carboxylate:NADP+ oxidoreductase Arginine and proline metabolism EC:1.5.1.12 (EC 1.2.1.88), encoded by Aldh4a1.
- oxaloacetate + l erythro 4 hydroxyglutamate c5h8no5 → l-aspartate(1-) + 4 hydroxy 2 oxoglutarate c5h4o6 in the mitochondrion. L-erythro-4-Hydroxyglutamate:2-oxoglutarate aminotransferase 2, mitochondrial, encoded by Got2.
- 4 hydroxy 2 oxoglutarate c5h4o6 ⇌ glyoxylate + pyruvate in the mitochondrion. 2-dehydro-3-deoxy-phosphogluconate aldolase, mitochondrial (EC 4.1.3.16, 4.1.3.42), encoded by Hoga1.
- 2-oxoglutarate + l erythro 4 hydroxyglutamate c5h8no5 → l-glutamate(1-) + 4 hydroxy 2 oxoglutarate c5h4o6 in the mitochondrion. L-erythro-4-Hydroxyglutamate:2-oxoglutarate aminotransferase, mitochondrial (EC 2.6.1.23), encoded by Got2.
- 2 proton + nicotinamide adenine dinucleotide - reduced + 1-pyrroline-5-carboxylate → nicotinamide adenine dinucleotide + l-proline in the mitochondrion. pyrroline-5-carboxylate reductase (m) (EC 1.5.1.2, 1.5.99.8), encoded by Pycr1 or Pycr2.
- o2 + 2-oxoglutarate + l-proline → co2 + trans 4 hydroxy l proline c5h9no3 + succinate in the cytosol. L-Proline, 2-Oxoglutarate:Oxygen Oxidoreductase (4-Hydroxylating), encoded by P4ha2 or P4ha1 or P4ha3.
- nicotinamide adenine dinucleotide + trans 4 hydroxy l proline c5h9no3 ⇌ 2 proton + nicotinamide adenine dinucleotide - reduced + l 1 pyrroline 3 hydroxy 5 carboxylate c5h6no3 in the cytosol. trans-4-Hydroxy-L-proline:NAD+ 5-oxidoreductase Arginine and proline metabolism EC:1.5.1.2, encoded by Pycr2 or Pycr1.
- nicotinamide adenine dinucleotide phosphate + trans 4 hydroxy l proline c5h9no3 ⇌ 2 proton + l 1 pyrroline 3 hydroxy 5 carboxylate c5h6no3 + nicotinamide adenine dinucleotide phosphate - reduced in the cytosol. trans-4-Hydroxy-L-proline:NADP+ 5-oxidoreductase Arginine and proline metabolism EC:1.5.1.2, encoded by Pycr2 or Pycr1.
- 2 proton + 1-pyrroline-5-carboxylate + nicotinamide adenine dinucleotide phosphate - reduced → nicotinamide adenine dinucleotide phosphate + l-proline in the cytosol. pyrroline-5-carboxylate reductase (EC 1.5.1.2), encoded by Pycr2 or Pycr3.
- l-proline + flavin adenine dinucleotide oxidized → proton + 1-pyrroline-5-carboxylate + flavin adenine dinucleotide reduced in the cytosol. Proline dehydrogenase (EC 1.5.-.-, 1.5.99.8), encoded by Prodh2.

Genes: Amd1, LOC100769515, Adi1, LOC100754671, Hoga1, Got2, Enoph1, Odc1, P4ha2, P4ha1, P4ha3, Pycr1, Pycr2, Apip, Mtap, Mri1, Pycr3, Prodh2, Nos2, Nos1, Nos3, Aldh4a1, Sat2, Sat1, Smox

Subsystem: ARGININE AND PROLINE METABOLISM